One subsystem of blankName (saracardoso/Metabolic_Models), a genome-scale metabolic model of Homo sapiens: 38 reactions and 31 genes.

- H2O + 2 NAD+ + UDP-glucose -> 3 H+ + 2 NADH + UDP-glucuronate in the cytosol. MAR04122 (EC 1.1.1.22), encoded by UGDH. PMID 9737970, 9850599. KEGG R00286; MetaNetX MNXR105063.
- H2O + trehalose -> 2 glucose in the extracellular. MAR04837 (EC 3.2.1.28), encoded by TREH or PGGHG. PMID 5125320, 8222277, 8773341, 9427547. KEGG R00010; MetaNetX MNXR95163. Closed in the default model.
- UDP-glucose -> H+ + UDP + glycogen in the cytosol. MAR09727 (EC 2.4.1.11), encoded by GYS1 or GYS2 or PPP1R3C or PPP1R3B. Closed in the default model.
- H2O + maltodecaose -> fructose + maltononaose in the cytosol. MAR08568 (EC 3.2.1.1), encoded by LYZL1 or AMY1B or AMY1C or AMY1A or AMY2B or AMY2A. MetaNetX MNXR103496. Closed in the default model.
- 2 H2O + maltononaose -> 2 fructose + maltoheptaose in the cytosol. MAR08570 (EC 3.2.1.1), encoded by LYZL1 or AMY1B or AMY1C or AMY1A or AMY2B or AMY2A. MetaNetX MNXR158862. Closed in the default model.
- H2O + maltoheptaose -> fructose + maltohexaose in the cytosol. MAR08572 (EC 3.2.1.1), encoded by LYZL1 or AMY1B or AMY1C or AMY1A or AMY2B or AMY2A. MetaNetX MNXR103495. Closed in the default model.
- H2O + maltohexaose -> fructose + maltopentaose in the cytosol. MAR08574 (EC 3.2.1.1), encoded by LYZL1 or AMY1B or AMY1C or AMY1A or AMY2B or AMY2A. MetaNetX MNXR103491. Closed in the default model.
- H2O + maltopentaose -> fructose + maltotetraose in the cytosol. MAR08576 (EC 3.2.1.1), encoded by LYZL1 or AMY1B or AMY1C or AMY1A or AMY2B or AMY2A. MetaNetX MNXR103488. Closed in the default model.
- H2O + maltotetraose -> fructose + maltotriose in the cytosol. MAR08578 (EC 3.2.1.1), encoded by LYZL1 or AMY1B or AMY1C or AMY1A or AMY2B or AMY2A. MetaNetX MNXR103479.
- H2O + maltotriose -> glucose + maltose in the cytosol. MAR08591 (EC 3.2.1.20), encoded by GANC or MGAM. MetaNetX MNXR101619. Closed in the default model.
- H2O + maltose -> 2 fructose in the cytosol. MAR08582 (EC 3.2.1.1), encoded by LYZL1 or AMY1B or AMY1C or AMY1A or AMY2B or AMY2A. Closed in the default model.
- H2O + maltose -> 2 glucose in the cytosol. MAR08587 (EC 3.2.1.20), encoded by GANC or MGAM. KEGG R00028; MetaNetX MNXR101350. Closed in the default model.
- H2O + maltotriose -> fructose + maltose in the cytosol. MAR08580 (EC 3.2.1.1), encoded by LYZL1 or AMY1B or AMY1C or AMY1A or AMY2B or AMY2A.
- H2O + maltodecaose -> glucose + maltononaose in the extracellular. MAR08569 (EC 3.2.1.1), encoded by LYZL1 or AMY1B or AMY1C or AMY1A or AMY2B or AMY2A. MetaNetX MNXR103497. Closed in the default model.
- 2 H2O + maltononaose -> 2 glucose + maltoheptaose in the extracellular. MAR08571 (EC 3.2.1.1), encoded by LYZL1 or AMY1B or AMY1C or AMY1A or AMY2B or AMY2A. MetaNetX MNXR158863. Closed in the default model.
- H2O + maltoheptaose -> glucose + maltohexaose in the extracellular. MAR08573 (EC 3.2.1.1), encoded by LYZL1 or AMY1B or AMY1C or AMY1A or AMY2B or AMY2A. MetaNetX MNXR145626. Closed in the default model.
- H2O + maltohexaose -> glucose + maltopentaose in the extracellular. MAR08575 (EC 3.2.1.1), encoded by LYZL1 or AMY1B or AMY1C or AMY1A or AMY2B or AMY2A. MetaNetX MNXR101622. Closed in the default model.
- H2O + maltopentaose -> glucose + maltotetraose in the extracellular. MAR08577 (EC 3.2.1.1), encoded by LYZL1 or AMY1B or AMY1C or AMY1A or AMY2B or AMY2A. MetaNetX MNXR101621. Closed in the default model.
- H2O + maltotetraose -> glucose + maltotriose in the extracellular. MAR08579 (EC 3.2.1.1), encoded by LYZL1 or AMY1B or AMY1C or AMY1A or AMY2B or AMY2A. MetaNetX MNXR101620. Closed in the default model.
- H2O + maltotriose -> glucose + maltose in the extracellular. MAR08581 (EC 3.2.1.1), encoded by LYZL1 or AMY1B or AMY1C or AMY1A or AMY2B or AMY2A. Closed in the default model.
- H2O + maltose -> 2 glucose in the extracellular. MAR03989 (EC 3.2.1.20), encoded by CAPN3 or GAA or GANC or MGAM. PMID 1885588, 2141837, 3128290, 6362728, 7358666. KEGG R00028; MetaNetX MNXR101350. Closed in the default model.
- H2O + maltotriose -> glucose + maltose in the lysosome. MAR08592 (EC 3.2.1.20), encoded by GAA. MetaNetX MNXR101619.
- H2O + maltose -> 2 glucose in the lysosome. MAR08589 (EC 3.2.1.20), encoded by GAA. KEGG R00028; MetaNetX MNXR101350.
- 8 H2O + starch structure 1 -> 8 glucose + starch structure 2 in the extracellular. MAR08583 (EC 3.2.1.3), encoded by MGAM. KEGG R01790; MetaNetX MNXR107171, MNXR95832. Closed in the default model.
- H2O + starch structure 2 -> glucose + maltose in the extracellular. MAR08584 (EC 3.2.1.10), encoded by SI. MetaNetX MNXR102084. Closed in the default model.
- 8 H2O + glycogenin G4G7 -> 8 glucose + Glycogen, Structure 4 (Glycogenin-1,6-{2[1,4-Glc], [1,4-Glc]}) in the extracellular. Alpha-Amylase, Extracellular (Glygn2 -> Glygn4) (EC 3.2.1.1), encoded by (SLC7A9 and SLC3A1) or SLC3A2 or AMY1B or AMY1C or AMY1A or AMY2B or AMY2A. MetaNetX MNXR95833. Closed in the default model.
- H2O + Glycogen, Structure 4 (Glycogenin-1,6-{2[1,4-Glc], [1,4-Glc]}) -> glucose + Glycogen, Structure 5 (Glycogenin-2[1,4-Glc]) in the extracellular. Oligo-1, 6-Glucosidase (Glygn4 -> Glygn5), Extracellular (EC 3.2.1.10), encoded by SI. MetaNetX MNXR102083. Closed in the default model.
- H2O + trehalose -> 2 glucose in the cytosol. Alpha, Alpha-Trehalase (EC 3.2.1.28), encoded by TREH or PGGHG. MetaNetX MNXR95163. Closed in the default model.
- H2O + UDP-glucose -> 2 H+ + UMP + glucose-1-phosphate in the extracellular. UDPglucose Pyrophosphohydrolase (EC 3.6.1.45), encoded by ENPP3 or ENPP1. PMID 11579996, 11946484, 12429023, 12846830, 1315502, 2822037, 2848456, 3001038, 4403504, 7532398, 7860751, 8001561. MetaNetX MNXR105070.
- glycogenin + 8 UDP-glucose -> glycogenin G8 + 8 H+ + 8 UDP in the cytosol. MAR05395 (EC 2.4.1.186), encoded by GYG2 or GYG1. PMID 12133002, 4475632, 5810070. KEGG R03681.
- glycogenin G8 + 3 UDP-glucose -> glycogenin G11 + 3 H+ + 3 UDP in the cytosol. MAR05396 (EC 2.4.1.11), encoded by GYG2 or GYS1 or GYS2 or GYG1. PMID 12133002, 4475632, 5810070. MetaNetX MNXR100244.
- glycogenin G11 -> glycogenin G4G7 in the cytosol. MAR05397 (EC 2.4.1.18), encoded by GBE1. PMID 12133002, 4475632, 5810070. MetaNetX MNXR100154.
- glycogenin G4G7 + 3 Pi -> 3 glucose-1-phosphate + glycogenin G4G4 in the cytosol. MAR05398 (EC 2.4.1.1), encoded by PYGM or PYGL or PYGB. PMID 12133002, 4475632, 5810070. MetaNetX MNXR100265.
- 1,3-bisphospho-D-glycerate + glucose-1-phosphate -> 3-phospho-D-glycerate + glucose-1,6-bisphosphate in the cytosol. MAR08585 (EC 2.7.1.106), encoded by PGM2L1. Rhea 16770, 16769; KEGG R01660; MetaNetX MNXR107111.
- glycogenin G4G4 -> glycogenin G7G1 in the cytosol. MAR05399 (EC 2.4.1.25), encoded by AGL. PMID 12133002, 4475632, 5810070. MetaNetX MNXR105467.
- glycogenin G7G1 + H2O -> glucose + glycogenin G7 in the cytosol. MAR05400 (EC 3.2.1.33), encoded by AGL. PMID 12133002, 4475632, 5810070. MetaNetX MNXR105468.
- glycogenin G7 + 7 Pi -> 7 glucose-1-phosphate + glycogenin in the cytosol. MAR05401 (EC 2.4.1.1), encoded by PYGM or PYGL or PYGB. PMID 12133002, 4475632, 5810070.
- glycogenin G4G4 + H2O -> glucose + glycogenin G7 in the cytosol. Glycogen Debranching Enzyme (EC 3.2.1.33), encoded by AGL. PMID 1374391. MetaNetX MNXR100242.

Subsystem: Starch and sucrose metabolism